Unassigned in Acinetobacter calcoaceticus TG19593
Subsystem of AGORA2 Acinetobacter calcoaceticus TG19593, a genome-scale metabolic model of Acinetobacter calcoaceticus TG19593, version 2.01. It holds 5 reactions and 6 genes.

1. Propanoate:CoA ligase (AMP-forming) irreversible (r0318i)
   ATP + H+ + Propionate -> Propinol adenylate + Diphosphate  (cytosol)
   Genes: WP_005038049.1 or B791_RS0106165

2. Propinol Adenylate:Coa Ligase (AMP-Forming) Ec:6.2.1.17 Ec:6.2.1.1 (r0220)
   Propinol adenylate + CoA <-> AMP + H+ + Propanoyl-CoA  (cytosol)
   Genes: WP_005038049.1 or B791_RS0106165

3. ATP:(R)-Glycerate 3-Phosphotransferase Ec:2.7.1.31 (r0339)
   ATP + D-glycerate -> 3-Phospho-D-glycerate + ADP + H+  (cytosol)
   Genes: WP_017391805.1 or B791_RS0112510

4. Isocitrate:NADP+ Oxidoreductase (Decarboxylating) Ec:1.1.1.42 (r0422)
   Isocitrate + NADP+ <-> oxalatosuccinate(3-) + H+ + NADPH  (cytosol)
   Genes: B791_RS0113140 or B791_RS0113150

5. Oxalosuccinate:NADP+ Oxidoreductase (Decarboxylating) Ec:1.1.1.42 (r0082)
   oxalatosuccinate(3-) + H+ -> 2-Oxoglutarate + CO2  (cytosol)
   Genes: B791_RS0113140 or B791_RS0113150

Genes: B791_RS0113140, B791_RS0113150, WP_005038049.1, B791_RS0106165, WP_017391805.1, B791_RS0112510